Organism: Saccharomyces cerevisiae S288C
Source: YMDB

Proteins
Probable 1-acyl-sn-glycerol-3-phosphate acyltransferase (SLC1, YDL052C, P33333); Glycerol-3-phosphate O-acyltransferase 1 (GPT1, YBL011W, P32784); Glycerol-3-phosphate O-acyltransferase 2 (GPT2, YKR067W, P36148); Lysophospholipid acyltransferase (ALE1, YOR175C, Q08548); CDP-diacylglycerol--glycerol-3-phosphate 3-phosphatidyltransferase (PGS1, YCL004W, P25578); Phosphatidate cytidylyltransferase (CDS1, YBR029C, P38221); Cardiolipin synthase (CRD1, YDL142C, Q07560); Lipase 5 (TGL5, YOR081C, Q12043); Lipase 4 (TGL4, YKR089C, P36165); Phosphatidylglycerophosphatase GEP4, mitochondrial (GEP4, YHR100C, P38812); Taz1p (N1NWI7); Cld1p (N1P9W4); Mitochondrial distribution and morphology protein 35 (MDM35, YKL053C-A, O60200); Mitochondrial distribution and morphology protein 10 (MDM10, YAL010C, P18409); Maintenance of mitochondrial morphology protein 1 (MMM1, YLL006W, P41800); Mitochondrial distribution and morphology protein 34 (MDM34, YGL219C, P53083); Phosphatidate cytidylyltransferase, mitochondrial (TAM41, YGR046W, P53230); Protein UPS1, mitochondrial (UPS1, YLR193C, Q05776); Lysophosphatidic acid:oleoyl-CoA acyltransferase 1 (LOA1, YPR139C, Q06508); Mitochondrial distribution and morphology protein 12 (MDM12, YOL009C, Q92328)

Metabolites
Coenzyme A; Glycerol 3-phosphate; Pyrophosphate; LPA(16:0/0:0); Cytidine triphosphate; Palmityl-CoA; Dihydroxyacetone phosphate; Cytidine monophosphate; NADPH; NADP; hexadec-2-enoyl-CoA; palmitoyl-CoA; hydron; water; phosphate; PA(16:0/16:1(9Z)); CL(12:0/12:0/14:1(11Z)/28:1(9Z)); 1-MLCL(0:0/16:0/16:0/16:0); 2-MLCL(16:0/16:0/16:0/0:0); CDP-DG(12:0/12:0); CDP-DG(14:1(11Z)/28:1(9Z)); PA(12:0/12:0); PG(12:0/12:0); Glycerone phosphate; PGP(12:0/12:0)

Reactions of these enzymes among the pathway's metabolites
1. PA(12:0/12:0) + Hydrogen Ion + Cytidine triphosphate => Pyrophosphate + CDP-DG(12:0/12:0); enzyme: Phosphatidate cytidylyltransferase (CDS1), Phosphatidate cytidylyltransferase, mitochondrial (TAM41)
2. CDP-DG(12:0/12:0) + Glycerol 3-phosphate => PGP(12:0/12:0) + Hydrogen Ion + Cytidine monophosphate; enzyme: CDP-diacylglycerol--glycerol-3-phosphate 3-phosphatidyltransferase (PGS1)
3. PGP(12:0/12:0) + Water => Phosphate + PG(12:0/12:0); enzyme: Phosphatidylglycerophosphatase GEP4, mitochondrial (GEP4)
4. PG(12:0/12:0) + CDP-DG(14:1(11Z)/28:1(9Z)) => Cytidine monophosphate + Hydrogen Ion + CL(12:0/12:0/14:1(11Z)/28:1(9Z)); enzyme: Cardiolipin synthase (CRD1)
5. CL(12:0/12:0/14:1(11Z)/28:1(9Z)) => 1-MLCL(0:0/16:0/16:0/16:0); enzyme: Cld1p (N1P9W4)
6. 2-MLCL(16:0/16:0/16:0/0:0) => CL(12:0/12:0/14:1(11Z)/28:1(9Z)); enzyme: Taz1p (N1NWI7)

Pathway: Cardiolipin Biosynthesis CL(12:0/12:0/14:1(11Z)/28:1(9Z)) (PW005911)